Purine metabolism in an organism or community that the file does not name
Subsystem of 1432_or_mb1_mdr_rdr_dp_mb2_lib_bz_fix (JorgeAEP/JorgeEspejel_MasterThesis), a genome-scale metabolic model of an organism or community that the file does not name. It holds 7 reactions and 5 genes.
The model file names no subsystems; reactions are grouped by the subsystem or pathway that their identifiers have in BiGG, VMH, KEGG or MetaCyc, so a group may be only a fragment of its pathway.

1. DGTP:pyruvate 2-O-phosphotransferase, cytosol, EC 2.7.1.40
   DGDP + H+ + Phosphoenolpyruvate → DGTP + Pyruvate  (cytosol)
   Genes: KOCFGI_02392

2. AP3S
   ADP + ATP + 4 H+ → P1,P3-Bis(5-adenosyl) triphosphate + Diphosphate  (cytosol)
   Genes: KOCFGI_02521

3. TPHAP
   H2O + P1,P3-Bis(5-adenosyl) triphosphate → ADP + AMP + 5 H+  (cytosol)

4. GDPDPKE
   ATP + GTP + 6 H+ → AMP + PppGpp  (cytosol)
   Genes: KOCFGI_00559

5. PPGPPDPE
   H2O + PppGpp → GTP + 7 H+ + Diphosphate  (cytosol)
   Genes: KOCFGI_00559

6. Ribosylpyrimidine nucleosidase, EC 3.2.2.1, 3.2.2.8
   Guanosine + H2O → Guanine + D-Ribose  (cytosol)
   Genes: KOCFGI_03629

7. Nucleoside diphosphate kinase  ATPIDP, EC 2.7.4.6
   ATP + IDP ⇌ ADP + ITP  (cytosol)
   Genes: KOCFGI_00665